PWY-8184 in an organism or community that the file does not name
Subsystem of filtered-Reactions.tbl (DriesClose/Validation-PaRMMoSaHN), a genome-scale metabolic model of an organism or community that the file does not name. It holds 3 reactions and 1 gene.

1. L-Leucine:2-oxoglutarate aminotransferase (rxn00806_c0), EC 2.6.1.42
   2-Oxoglutarate + L-Leucine <=> L-Glutamate + 4MOP  (cytosol)
   Genes: MAHDIM_07335
   KEGG R01090; MetaNetX MNXR96229

2. L-Valine:2-oxoglutarate aminotransferase (rxn00903_c0), EC 2.6.1.42
   2-Oxoglutarate + L-Valine <=> L-Glutamate + 3-Methyl-2-oxobutanoate  (cytosol)
   Genes: MAHDIM_07335
   KEGG R01214; MetaNetX MNXR96230

3. L-Isoleucine:2-oxoglutarate aminotransferase (rxn01575_c0), EC 2.6.1.42
   2-Oxoglutarate + L-Isoleucine <=> L-Glutamate + 3MOP  (cytosol)
   Genes: MAHDIM_07335
   KEGG R02199; MetaNetX MNXR96228